638302.3 (emmamglass/ProbioticsAndWomensHealth): Selenocompound metabolism
Organism: Centipeda flueggei ATCC 43531
8 reactions and 22 genes.
The model file names no subsystems; reactions are grouped by the subsystem or pathway that their identifiers have in BiGG, VMH, KEGG or MetaCyc, so a group may be only a fragment of its pathway.
The model names genes by KEGG entries, such as sele:ADJ74_08615. These are probably homologs, not this organism's own genes.

reaction | equation | compartment | EC | gene rule | PMID
Hydrogen selenide:NADP+ oxidoreductase | Selenite + 3 NADPH + 4 H+ <=> Selenide + 3 H2O + 3 NADP | cytosol | 1.8.1.-, 1.8.1.9 | sele:ADJ74_08615 or sele:ADJ74_02860 or nmk:CHR53_22180 or selo:AXE86_10495 or nou:Natoc_1353 or git:C6V83_10585 or emt:CPZ25_015905 or mgi:Mflv_0987 | -
Selenide,Water Dikinase | H2O + ATP + Selenide <=> Selenophosphate + Phosphate + AMP + H+ | cytosol | 2.7.9.3 | lit:FPZ52_14215 | -
methaneselenol:NADP+ oxidoreductase | Methylselenic acid + 2 NADPH + 3 H+ <=> Methaneselenol + 2 H2O + 2 NADP | cytosol | 1.8.1.9 | sele:ADJ74_08615 or sele:ADJ74_02860 or nmk:CHR53_22180 or selo:AXE86_10495 or nou:Natoc_1353 or git:C6V83_10585 or emt:CPZ25_015905 or mgi:Mflv_0987 | -
Selenomethionine methanethiol-lyase (deaminating) | Selenomethionine + H2O <=> Methaneselenol + NH3 + 2-Oxobutyrate | cytosol | 4.4.1.1, 4.4.1.11 | pfn:HZ99_06935 | -
ATP:selenate adenylyltransferase | Selenate + ATP <=> PPi + Adenylylselenate | cytosol | 2.7.7.4 | nio:NITINOP_1277 or brk:CWS35_01960 or gpo:GPOL_c14190 or ksc:CD178_02331 or gao:A2G06_08380 or pgb:H744_2c0011 | -
O-phosphorylhomoserine phosphate-lyase (adding selenocysteine) | Selenocysteine + O-Phosphorylhomoserine <=> Phosphate + Selenocystathionine | cytosol | 2.5.1.48 | sele:ADJ74_05870 | -
Selenocystathionine L-homocysteine-lyase (deaminating) | Selenocystathionine + H2O <=> Selenohomocysteine + NH3 + Pyruvate | cytosol | 4.4.1.8 | selo:AXE86_03720 | -
5-methyltetrahydropteroyltri-L-glutamate:L-selenohomocysteine Se-methyltransferase | 5-Methyltetrahydropteroyltri-L-glutamate + Selenohomocysteine <=> Tetrahydropteroyltri-L-glutamate + Selenomethionine | cytosol | 2.1.1.13, 2.1.1.14 | eel:EUBELI_01383 or selt:BCS37_07890 or selo:AXE86_08625 or daa:AKL17_2636 | -